SRR9206197.asm1 (Gibbons-Lab/2021_microbiome_course_data): Aromatic Compounds Degradation, B Ketoadipate pathway
Organism: an organism or community that the file does not name
5 reactions.
The model file names no subsystems; reactions are grouped by the subsystem or pathway that their identifiers have in BiGG, VMH, KEGG or MetaCyc, so a group may be only a fragment of its pathway.

1. Dehydroshikimate dehydratase, EC 4.2.1.118
   3-Dehydroshikimate → 3,4-Dihydroxybenzoate + H2O  (cytosol)

2. Protocatechuate 3 4 dioxygenase, EC 1.13.11.3
   3,4-Dihydroxybenzoate + O2 → Cis,cis-Butadiene-1,2,4-tricarboxylate + 2 H+  (cytosol)

3. 3 carboxy cis cis muconate cycloisomerase, EC 5.5.1.2
   Cis,cis-Butadiene-1,2,4-tricarboxylate + H+ → 4-Carboxymuconolactone  (cytosol)

4. 3-oxoadipate enol-lactone hydrolase, EC 3.1.1.24
   5-Oxo-4,5-dihydrofuran-2-acetate + H2O → 3-Oxoadipate + H+  (cytosol)

5. 3-oxoadipate CoA-transferase, EC 2.8.3.6
   3-Oxoadipate + Succinyl-CoA → 3-Oxoadipyl-CoA + Succinate  (cytosol)